A KEGG organism pathway
Organism: Streptomyces sp. TN58 (Prokaryotes > Bacteria > Actinomycetota > Streptomyces)
Projected from a reference pathway through KEGG orthologs, so not all of it need apply to this organism.

Reaction sequence 1
(1) L-Ornithine <=> L-Glutamate 5-semialdehyde. L-Ornithine + 2-Oxoglutarate <=> L-Glutamate 5-semialdehyde + L-Glutamate (R00667, EC 2.6.1.13). Catalysed by ornithine--oxo-acid transaminase: BSL84_20540, BSL84_28480.
(2) L-Glutamate 5-semialdehyde <=> (S)-1-Pyrroline-5-carboxylate. L-Glutamate 5-semialdehyde <=> (S)-1-Pyrroline-5-carboxylate + H2O (R03314). Non-enzymatic.
(3) (S)-1-Pyrroline-5-carboxylate <=> L-Proline. L-Proline + NAD+ <=> (S)-1-Pyrroline-5-carboxylate + NADH + H+ (R01248, EC 1.5.1.2). Catalysed by pyrroline-5-carboxylate reductase: BSL84_15635. Alternatively: L-Proline + NADP+ <=> (S)-1-Pyrroline-5-carboxylate + NADPH + H+ (R01251, EC 1.5.1.2). Catalysed by pyrroline-5-carboxylate reductase: BSL84_15635.
(4) L-Proline => (S)-1-Pyrroline-5-carboxylate. L-Proline + Quinone <=> (S)-1-Pyrroline-5-carboxylate + Hydroquinone (R01253, EC 1.5.5.2). Catalysed by proline dehydrogenase: BSL84_23675.

Reaction sequence 2
(1) L-Glutamate => L-Glutamyl 5-phosphate. ATP + L-Glutamate <=> ADP + L-Glutamyl 5-phosphate (R00239, EC 2.7.2.11). Catalysed by glutamate 5-kinase: BSL84_11270.
(2) L-Glutamyl 5-phosphate => L-Glutamate 5-semialdehyde. L-Glutamate 5-semialdehyde + Orthophosphate + NADP+ <=> L-Glutamyl 5-phosphate + NADPH + H+ (R03313, EC 1.2.1.41). Catalysed by glutamate-5-semialdehyde dehydrogenase: BSL84_11260.
(3) L-Glutamate 5-semialdehyde <=> (S)-1-Pyrroline-5-carboxylate. L-Glutamate 5-semialdehyde <=> (S)-1-Pyrroline-5-carboxylate + H2O (R03314). Non-enzymatic.
(4) (S)-1-Pyrroline-5-carboxylate <=> L-Proline. Reaction R01251 (BSL84_15635), as in step 3 of reaction sequence 1.

Reaction sequence 3 (genes listed for only part of it)
(1) Putrescine => N-Acetylputrescine. Reaction R01156. No gene is listed for this step.
(2) N-Acetylputrescine => N4-Acetylaminobutanal. N-Acetylputrescine + H2O + Oxygen <=> N4-Acetylaminobutanal + Ammonia + Hydrogen peroxide (R04025, EC 1.4.3.4). Catalysed by monoamine oxidase: BSL84_28775.
(3) N4-Acetylaminobutanal => 4-Acetamidobutanoate. N4-Acetylaminobutanal + NAD+ + H2O <=> 4-Acetamidobutanoate + NADH + H+ (R05050, EC 1.2.1.3). Catalysed by aldehyde dehydrogenase (NAD+): BSL84_04130, BSL84_06000, BSL84_07330, BSL84_10360, BSL84_16070, BSL84_20785.
(4) 4-Acetamidobutanoate => 4-Aminobutanoate. Reaction R01987. No gene is listed for this step.

Reaction sequence 4 (genes listed for only part of it)
(1) L-Arginine => L-Ornithine. L-Arginine + H2O <=> L-Ornithine + Urea (R00551, EC 3.5.3.1). Catalysed by arginase: BSL84_27940. Alternatively: L-Arginine + 2 H2O <=> L-Ornithine + CO2 + 2 Ammonia (R13308, EC 3.5.3.27). Catalysed by arginine dihydrolase: BSL84_10140.
(2) L-Ornithine => Putrescine. Reaction R00670. No gene is listed for this step.

Reaction sequence 5 (genes listed for only part of it)
(1) L-Arginine => Agmatine. Reaction R00566. No gene is listed for this step.
(2) Agmatine => Putrescine. Agmatine + H2O <=> Putrescine + Urea (R01157, EC 3.5.3.11). Catalysed by agmatinase: BSL84_20920.
(3) New starting compound: S-Adenosyl-L-methionine => S-Adenosylmethioninamine. Reaction R00178. No gene is listed for this step.
(4) S-Adenosylmethioninamine + Putrescine => Spermidine. S-Adenosylmethioninamine + Putrescine <=> 5'-Methylthioadenosine + Spermidine (R01920, EC 2.5.1.16). Catalysed by spermidine synthase: BSL84_16880.

Further reactions
L-Arginine <=> Guanidinoacetate. L-Arginine + Glycine <=> L-Ornithine + Guanidinoacetate (R00565, EC 2.1.4.1). Catalysed by glycine amidinotransferase: BSL84_30500.
L-Glutamate 5-semialdehyde => L-Glutamate. L-Glutamate 5-semialdehyde + NADP+ + H2O <=> L-Glutamate + NADPH + H+ (R13148, EC 1.2.1.88). Catalysed by 1-pyrroline-5-carboxylate dehydrogenase: BSL84_23680.
N(omega)-Hydroxyarginine => Nitric oxide. 2 N(omega)-Hydroxyarginine + Reduced flavodoxin + 2 Oxygen <=> 2 L-Citrulline + 2 Nitric oxide + Oxidized flavodoxin + 2 H2O (R11713, EC 1.14.14.47). Catalysed by nitric-oxide synthase, bacterial: BSL84_04005.
4-Guanidinobutanamide => 4-Guanidinobutanoate. 4-Guanidinobutanamide + H2O <=> 4-Guanidinobutanoate + Ammonia (R03180, EC 3.5.1.4). Catalysed by amidase: BSL84_01790, BSL84_29605.
4-Aminobutanoate => 4-Guanidinobutanoate. L-Arginine + 4-Aminobutanoate <=> L-Ornithine + 4-Guanidinobutanoate (R01989, EC 2.1.4.1). Catalysed by glycine amidinotransferase: BSL84_30500.
L-Arginine => N(omega)-Hydroxyarginine. 2 L-Arginine + 2 Reduced flavodoxin + 2 Oxygen <=> 2 N(omega)-Hydroxyarginine + 2 Oxidized flavodoxin + 2 H2O (R11712, EC 1.14.14.47). Catalysed by nitric-oxide synthase, bacterial: BSL84_04005.
Agmatine => N-Carbamoylputrescine. Agmatine + H2O <=> N-Carbamoylputrescine + Ammonia (R01416, EC 3.5.3.12). Catalysed by agmatine deiminase: BSL84_23735.
4-Aminobutyraldehyde => 4-Aminobutanoate. 4-Aminobutyraldehyde + NADP+ + H2O <=> 4-Aminobutanoate + NADPH + H+ (R01986, EC 1.2.1.3). Catalysed by aldehyde dehydrogenase (NAD+): BSL84_04130, BSL84_06000, BSL84_07330, BSL84_10360, BSL84_16070, BSL84_20785.
4-Aminobutyraldehyde => 4-Aminobutanoate. 4-Aminobutyraldehyde + NAD+ + H2O <=> 4-Aminobutanoate + NADH + H+ (R02549, EC 1.2.1.3). Catalysed by aldehyde dehydrogenase (NAD+): BSL84_04130, BSL84_06000, BSL84_07330, BSL84_10360, BSL84_16070, BSL84_20785.
Putrescine => N-Acetylputrescine. Acetyl-CoA + Putrescine <=> CoA + N-Acetylputrescine (R01154, EC 2.3.1.57). Catalysed by diamine N-acetyltransferase: BSL84_27135.
Creatinine => N-Methylhydantoin. Creatinine + H2O <=> N-Methylhydantoin + Ammonia (R02922, EC 3.5.4.21). Catalysed by cytosine/creatinine deaminase: BSL84_16695, BSL84_19750.
L-Glutamate 5-semialdehyde => L-Glutamate. L-Glutamate 5-semialdehyde + NAD+ + H2O <=> L-Glutamate + NADH + H+ (R00245, EC 1.2.1.88). Catalysed by 1-pyrroline-5-carboxylate dehydrogenase: BSL84_23680.
(S)-1-Pyrroline-5-carboxylate => L-Glutamate. (S)-1-Pyrroline-5-carboxylate + NAD+ + 2 H2O <=> L-Glutamate + NADH + H+ (R00707, EC 1.2.1.88). Catalysed by 1-pyrroline-5-carboxylate dehydrogenase: BSL84_23680.
L-1-Pyrroline-3-hydroxy-5-carboxylate => Hydroxyproline. Hydroxyproline + NAD+ <=> L-1-Pyrroline-3-hydroxy-5-carboxylate + NADH + H+ (R03291, EC 1.5.1.2). Catalysed by pyrroline-5-carboxylate reductase: BSL84_15635.
L-1-Pyrroline-3-hydroxy-5-carboxylate => Hydroxyproline. Hydroxyproline + NADP+ <=> L-1-Pyrroline-3-hydroxy-5-carboxylate + NADPH + H+ (R03293, EC 1.5.1.2). Catalysed by pyrroline-5-carboxylate reductase: BSL84_15635.
L-4-Hydroxyglutamate semialdehyde => L-erythro-4-Hydroxyglutamate. L-erythro-4-Hydroxyglutamate + NADH + H+ <=> L-4-Hydroxyglutamate semialdehyde + NAD+ + H2O (R05051, EC 1.2.1.88). Catalysed by 1-pyrroline-5-carboxylate dehydrogenase: BSL84_23680.
L-erythro-4-Hydroxyglutamate => (4R)-4-Hydroxy-2-oxoglutarate. L-erythro-4-Hydroxyglutamate + 2-Oxoglutarate <=> (4R)-4-Hydroxy-2-oxoglutarate + L-Glutamate (R05052, EC 2.6.1.1). Catalysed by aspartate aminotransferase: BSL84_19810; aspartate aminotransferase: BSL84_27775.
L-1-Pyrroline-3-hydroxy-5-carboxylate => L-erythro-4-Hydroxyglutamate. L-1-Pyrroline-3-hydroxy-5-carboxylate + NAD+ + 2 H2O <=> L-erythro-4-Hydroxyglutamate + NADH + H+ (R04444, EC 1.2.1.88). Catalysed by 1-pyrroline-5-carboxylate dehydrogenase: BSL84_23680.
L-1-Pyrroline-3-hydroxy-5-carboxylate => L-erythro-4-Hydroxyglutamate. L-1-Pyrroline-3-hydroxy-5-carboxylate + NADP+ + 2 H2O <=> L-erythro-4-Hydroxyglutamate + NADPH + H+ (R04445, EC 1.2.1.88). Catalysed by 1-pyrroline-5-carboxylate dehydrogenase: BSL84_23680.
L-Proline <=> D-Proline (R01255, EC 5.1.1.4). Catalysed by proline racemase: BSL84_25820, BSL84_25825.

Other genes on the map
BSL84_11880: agmatinase [K25365; EC 3.5.3.7, 3.5.3.10]

This pathway is Arginine and proline metabolism - Streptomyces sp. TN58.
KEGG pathway sttn00330
Class: Metabolism > Amino acid metabolism

Modules complete in this genome
GABA biosynthesis, eukaryotes, putrescine => GABA (M00135)
Proline biosynthesis, glutamate => proline (M00015)
Proline degradation, proline => glutamate (M00970)
Proline metabolism (M00972)
